One subsystem of GCA_000011065.1 (dienerlab/2026_strain_course), a genome-scale metabolic model of an organism or community that the file does not name: 7 reactions and 5 genes.

- H2O + NAD => 2 H+ + AMP + Nicotinamide ribonucleotide in the cytosol. NAD+ phosphohydrolase (EC 3.6.1.23, 3.6.1.9), encoded by AE015928_1_1718 or AE015928_1_3551.
- ATP + Nicotinamide ribonucleotide <=> NAD + PPi in the cytosol. ATP:nicotinamide-nucleotide adenylyltransferase (EC 2.7.7.18), encoded by AE015928_1_2064.
- H2O + Nicotinamide ribonucleotide => NH3 + Nicotinate ribonucleotide in the cytosol. Nicotinamide-D-ribonucleotide amidohydrolase (EC 3.5.1.42), encoded by AE015928_1_940.
- ATP + Nicotinate ribonucleotide <=> PPi + Deamido-NAD in the cytosol. ATP:nicotinamide-nucleotide adenylyltransferase (EC 2.7.7.18), encoded by AE015928_1_2064.
- ATP + NH3 + Deamido-NAD => 2 H+ + NAD + AMP + PPi in the cytosol. deamido-NAD+:ammonia ligase (AMP-forming) (EC 6.3.5.1), encoded by AE015928_1_212.
- H2O + ATP + L-Glutamine + Deamido-NAD => 2 H+ + NAD + AMP + L-Glutamate + PPi in the cytosol. Deamido-NAD+:L-glutamine amido-ligase (AMP-forming) (EC 6.3.5.1), encoded by AE015928_1_212.
- H2O + Deamido-NAD => 2 H+ + AMP + Nicotinate ribonucleotide in the cytosol. Deamino-NAD+ nucleotidohydrolase (EC 3.6.1.23, 3.6.1.9), encoded by AE015928_1_1718 or AE015928_1_3551.

Subsystem: NAD salvage pathway II (PNC IV cycle)